Pathway: 2-Oxocarboxylic acid metabolism - Pseudomonas nanhaiensis
KEGG pathway pnn01210
Organism: Pseudomonas nanhaiensis (Prokaryotes > Bacteria > other Gammaproteobacteria > Halopseudomonas)
Derived from the reference map by orthology, which does not show that the pathway is active here.
Only part of this genome's gene assignments is listed here.
Class: Pathway map

2-Oxocarboxylic acids, also called 2-oxo acids and alpha-keto acids, are the most elementary set of metabolites that includes pyruvate (2-oxopropanoate), 2-oxobutanoate, oxaloacetate (2-oxosuccinate) and 2-oxoglutarate. This diagram illustrates the architecture of chain extension and modification reaction modules for 2-oxocarboxylic acids. The chain extension module RM001 is a tricarboxylic pathway where acetyl-CoA derived carbon is used to extend the chain length by one. The chain modification modules RM002 (including RM032) and RM033, together with a reductive amination step (RC00006 or RC00036), generate basic and branched-chain amino acids, respectively. The modification module RM030 is used in the biosynthesis of glucosinolates, a class of plant secondary metabolites, for conversion to oxime followed by addition of thio-glucose moiety. Furthermore, the chain extension from 2-oxoadipate to 2-oxosuberate is followed by coenzyme B biosynthesis in methonogenic archaea.

Valine/isoleucine biosynthesis, pyruvate => valine / 2-oxobutanoate => isoleucine (module M00019, complete in this genome)
1) Pyruvate => (S)-2-Acetolactate. (S)-2-Acetolactate + CO2 <=> 2 Pyruvate (R00226, EC 2.2.1.6). Catalysed by acetolactate synthase I/II/III large subunit: KEM63_14275; acetolactate synthase I/III small subunit: ilvN (KEM63_14270).
2) (S)-2-Acetolactate <=> 3-Hydroxy-3-methyl-2-oxobutanoic acid (R05071, EC 1.1.1.86). Catalysed by ketol-acid reductoisomerase: ilvC (KEM63_14265).
3) 3-Hydroxy-3-methyl-2-oxobutanoic acid => (R)-2,3-Dihydroxy-3-methylbutanoate. (R)-2,3-Dihydroxy-3-methylbutanoate + NADP+ <=> 3-Hydroxy-3-methyl-2-oxobutanoic acid + NADPH + H+ (R04440, EC 1.1.1.86). Catalysed by ketol-acid reductoisomerase: ilvC.
Alternative to steps 2-3: (S)-2-Acetolactate => (R)-2,3-Dihydroxy-3-methylbutanoate. (R)-2,3-Dihydroxy-3-methylbutanoate + NADP+ <=> (S)-2-Acetolactate + NADPH + H+ (R04439, EC 1.1.1.86). Catalysed by ketol-acid reductoisomerase: ilvC.
4) (R)-2,3-Dihydroxy-3-methylbutanoate => 3-Methyl-2-oxobutanoic acid. (R)-2,3-Dihydroxy-3-methylbutanoate <=> 3-Methyl-2-oxobutanoic acid + H2O (R04441, EC 4.2.1.9). Catalysed by dihydroxy-acid dehydratase: ilvD (KEM63_02530), ilvD (KEM63_06650).
5) 3-Methyl-2-oxobutanoic acid <=> L-Valine. L-Valine + 2-Oxoglutarate <=> 3-Methyl-2-oxobutanoic acid + L-Glutamate (R01214, EC 2.6.1.42). Catalysed by branched-chain amino acid aminotransferase: KEM63_03660.
6) New starting compound: 2-Oxobutanoate => (S)-2-Aceto-2-hydroxybutanoate. Pyruvate + 2-Oxobutanoate <=> (S)-2-Aceto-2-hydroxybutanoate + CO2 (R08648, EC 2.2.1.6). Catalysed by acetolactate synthase I/II/III large subunit: KEM63_14275; acetolactate synthase I/III small subunit: ilvN.
7) (S)-2-Aceto-2-hydroxybutanoate <=> (R)-3-Hydroxy-3-methyl-2-oxopentanoate (R05069, EC 1.1.1.86). Catalysed by ketol-acid reductoisomerase: ilvC.
8) (R)-3-Hydroxy-3-methyl-2-oxopentanoate => (R)-2,3-Dihydroxy-3-methylpentanoate. (R)-2,3-Dihydroxy-3-methylpentanoate + NADP+ <=> (R)-3-Hydroxy-3-methyl-2-oxopentanoate + NADPH + H+ (R05068, EC 1.1.1.86). Catalysed by ketol-acid reductoisomerase: ilvC.
9) (R)-2,3-Dihydroxy-3-methylpentanoate => (S)-3-Methyl-2-oxopentanoic acid. (R)-2,3-Dihydroxy-3-methylpentanoate <=> (S)-3-Methyl-2-oxopentanoic acid + H2O (R05070, EC 4.2.1.9). Catalysed by dihydroxy-acid dehydratase: ilvD.
10) (S)-3-Methyl-2-oxopentanoic acid <=> L-Isoleucine. L-Isoleucine + 2-Oxoglutarate <=> (S)-3-Methyl-2-oxopentanoic acid + L-Glutamate (R02199, EC 2.6.1.42). Catalysed by branched-chain amino acid aminotransferase: KEM63_03660.

Citrate cycle, first carbon oxidation, oxaloacetate => 2-oxoglutarate (module M00010, complete in this genome)
1) Oxaloacetate + Acetyl-CoA => Citrate. Citrate + CoA <=> Acetyl-CoA + H2O + Oxaloacetate (R00351, EC 2.3.3.1, 2.3.3.5). Catalysed by citrate synthase: gltA (KEM63_06050); 2-methylcitrate synthase: prpC (KEM63_09375).
2) Citrate => Isocitrate. Citrate <=> cis-Aconitate + H2O (R01325, EC 4.2.1.3). Catalysed by aconitate hydratase 2 / 2-methylisocitrate dehydratase: acnB (KEM63_08635); aconitate hydratase A / 2-methylisocitrate dehydratase: acnA (KEM63_05805). Then: Isocitrate <=> cis-Aconitate + H2O (R01900, EC 4.2.1.3). Catalysed by aconitate hydratase 2 / 2-methylisocitrate dehydratase: acnB; aconitate hydratase A / 2-methylisocitrate dehydratase: acnA. Alternatively: Citrate <=> Isocitrate (R01324, EC 4.2.1.3). Catalysed by aconitate hydratase 2 / 2-methylisocitrate dehydratase: acnB; aconitate hydratase A / 2-methylisocitrate dehydratase: acnA.
3) Isocitrate => 2-Oxoglutarate. Isocitrate + NADP+ <=> Oxalosuccinate + NADPH + H+ (R01899, EC 1.1.1.42). Catalysed by isocitrate dehydrogenase: icd (KEM63_08010). Then: Oxalosuccinate <=> 2-Oxoglutarate + CO2 (R00268, EC 1.1.1.42). Catalysed by isocitrate dehydrogenase: icd. Alternatively: Isocitrate + NADP+ <=> 2-Oxoglutarate + CO2 + NADPH + H+ (R00267, EC 1.1.1.42). Catalysed by isocitrate dehydrogenase: icd.

Leucine biosynthesis, 2-oxoisovalerate => 2-oxoisocaproate (module M00432, complete in this genome)
1) 3-Methyl-2-oxobutanoic acid + Acetyl-CoA => alpha-Isopropylmalate. alpha-Isopropylmalate + CoA <=> Acetyl-CoA + 3-Methyl-2-oxobutanoic acid + H2O (R01213, EC 2.3.3.13). Catalysed by 2-isopropylmalate synthase: leuA (KEM63_03055), KEM63_14225.
2) alpha-Isopropylmalate => (2R,3S)-3-Isopropylmalate. alpha-Isopropylmalate <=> 2-Isopropylmaleate + H2O (R03968, EC 4.2.1.33). Catalysed by 3-isopropylmalate/(R)-2-methylmalate dehydratase large subunit: leuC (KEM63_07085); 3-isopropylmalate/(R)-2-methylmalate dehydratase small subunit: leuD (KEM63_07090). Then: (2R,3S)-3-Isopropylmalate <=> 2-Isopropylmaleate + H2O (R04001, EC 4.2.1.33). Catalysed by 3-isopropylmalate/(R)-2-methylmalate dehydratase large subunit: leuC; 3-isopropylmalate/(R)-2-methylmalate dehydratase small subunit: leuD.
3) (2R,3S)-3-Isopropylmalate => 4-Methyl-2-oxopentanoate. (2R,3S)-3-Isopropylmalate + NAD+ <=> (2S)-2-Isopropyl-3-oxosuccinate + NADH + H+ (R04426, EC 1.1.1.85). Catalysed by 3-isopropylmalate dehydrogenase: leuB (KEM63_07095). Then: 4-Methyl-2-oxopentanoate + CO2 <=> (2S)-2-Isopropyl-3-oxosuccinate (R01652). Non-enzymatic.

Ectoine biosynthesis, aspartate => ectoine (module M00033, complete in this genome)
1) L-Aspartate => 4-Phospho-L-aspartate. ATP + L-Aspartate <=> ADP + 4-Phospho-L-aspartate (R00480, EC 2.7.2.4). Catalysed by aspartate kinase: KEM63_04670, KEM63_11615.
2) 4-Phospho-L-aspartate => L-Aspartate 4-semialdehyde. L-Aspartate 4-semialdehyde + Orthophosphate + NADP+ <=> 4-Phospho-L-aspartate + NADPH + H+ (R02291, EC 1.2.1.11). Catalysed by aspartate-semialdehyde dehydrogenase: asd (KEM63_07100), KEM63_07105.
3) L-Aspartate 4-semialdehyde => L-2,4-Diaminobutanoate. L-Glutamate + L-Aspartate 4-semialdehyde <=> 2-Oxoglutarate + L-2,4-Diaminobutanoate (R06977, EC 2.6.1.76). Catalysed by diaminobutyrate-2-oxoglutarate transaminase: ectB (KEM63_04685).
4) L-2,4-Diaminobutanoate => N(gamma)-Acetyldiaminobutyrate. L-2,4-Diaminobutanoate + Acetyl-CoA <=> N(gamma)-Acetyldiaminobutyrate + CoA (R06978, EC 2.3.1.178). Catalysed by L-2,4-diaminobutyric acid acetyltransferase: ectA (KEM63_04690).
5) N(gamma)-Acetyldiaminobutyrate => Ectoine. N(gamma)-Acetyldiaminobutyrate <=> H2O + Ectoine (R06979, EC 4.2.1.108). Catalysed by L-ectoine synthase: KEM63_04680.

Ornithine biosynthesis, glutamate => ornithine (module M00028, partly present)
1) L-Glutamate => N-Acetyl-L-glutamate. Acetyl-CoA + L-Glutamate <=> CoA + N-Acetyl-L-glutamate (R00259, EC 2.3.1.1). Catalysed by glutamate N-acetyltransferase / amino-acid N-acetyltransferase: argJ (KEM63_03310); amino-acid N-acetyltransferase: argA (KEM63_02540).
2) N-Acetyl-L-glutamate => N-Acetyl-L-glutamate 5-phosphate. ATP + N-Acetyl-L-glutamate <=> ADP + N-Acetyl-L-glutamate 5-phosphate (R02649, EC 2.7.2.8). Catalysed by acetylglutamate kinase: argB (KEM63_16345).
3) N-Acetyl-L-glutamate 5-phosphate => N-Acetyl-L-glutamate 5-semialdehyde. N-Acetyl-L-glutamate 5-semialdehyde + Orthophosphate + NADP+ <=> N-Acetyl-L-glutamate 5-phosphate + NADPH + H+ (R03443, EC 1.2.1.38). Catalysed by N-acetyl-gamma-glutamyl-phosphate reductase: KEM63_15050.
4) N-Acetyl-L-glutamate 5-semialdehyde => N-Acetylornithine. Reaction R02283.
5) N-Acetylornithine => L-Ornithine. N-Acetylornithine + H2O <=> Acetate + L-Ornithine (R00669, EC 3.5.1.16). Catalysed by acetylornithine deacetylase: argE (KEM63_02550). Alternatively: N-Acetylornithine + L-Glutamate <=> L-Ornithine + N-Acetyl-L-glutamate (R02282, EC 2.3.1.35). Catalysed by glutamate N-acetyltransferase / amino-acid N-acetyltransferase: argJ.

Isoleucine biosynthesis, pyruvate => 2-oxobutanoate (module M00535, partly present)
1) Pyruvate => (R)-2-Methylmalate. Reaction R07399.
2) (R)-2-Methylmalate => 2-Methylmaleate. (R)-2-Methylmalate <=> 2-Methylmaleate + H2O (R03896, EC 4.2.1.35). Catalysed by 3-isopropylmalate/(R)-2-methylmalate dehydratase large subunit: leuC; 3-isopropylmalate/(R)-2-methylmalate dehydratase small subunit: leuD.
3) 2-Methylmaleate => D-erythro-3-Methylmalate. 2-Methylmaleate + H2O <=> D-erythro-3-Methylmalate (R03898, EC 4.2.1.35). Catalysed by 3-isopropylmalate/(R)-2-methylmalate dehydratase large subunit: leuC; 3-isopropylmalate/(R)-2-methylmalate dehydratase small subunit: leuD.
4) D-erythro-3-Methylmalate => 2-Oxobutanoate. 2-Oxobutanoate + CO2 + NADH + H+ <=> D-erythro-3-Methylmalate + NAD+ (R00994, EC 1.1.1.85). Catalysed by 3-isopropylmalate dehydrogenase: leuB.

Further reactions
Homoisocitrate => 2-Oxoadipate. Homoisocitrate + NAD+ <=> 2-Oxoadipate + CO2 + NADH + H+ (R01934, EC 1.1.1.87). Catalysed by homoisocitrate dehydrogenase: KEM63_14200.
2-Oxoglutarate <=> L-Glutamate. L-Alanine + 2-Oxoglutarate <=> Pyruvate + L-Glutamate (R00258, EC 2.6.1.2). Catalysed by alanine-synthesizing transaminase: KEM63_10010.
2-Oxoglutarate => Succinyl-CoA. 2-Oxoglutarate + CoA + NAD+ <=> Succinyl-CoA + CO2 + NADH + H+ (R08549, EC 1.2.1.105). Catalysed by 2-oxoglutarate dehydrogenase E1 component: KEM63_06075; dihydrolipoyl dehydrogenase: lpdA (KEM63_06085); 2-oxoglutarate dehydrogenase E2 component (dihydrolipoamide succinyltransferase): odhB (KEM63_06080).
Homoisocitrate => Oxaloglutarate. Homoisocitrate + NAD+ <=> Oxaloglutarate + NADH + H+ (R04862, EC 1.1.1.87). Catalysed by homoisocitrate dehydrogenase: KEM63_14200.
Oxaloglutarate => 2-Oxoadipate. Oxaloglutarate <=> 2-Oxoadipate + CO2 (R01936, EC 1.1.1.87). Catalysed by homoisocitrate dehydrogenase: KEM63_14200.
2-Oxoadipate => Glutaryl-CoA. 2-Oxoadipate + CoA + NAD+ <=> Glutaryl-CoA + CO2 + NADH + H+ (R01933, EC 1.2.1.-). Catalysed by dihydrolipoyl dehydrogenase: lpdA; 2-oxoglutarate dehydrogenase E2 component (dihydrolipoamide succinyltransferase): odhB.
Pyruvate => Acetyl-CoA. Pyruvate + CoA + NAD+ <=> Acetyl-CoA + CO2 + NADH + H+ (R00209, EC 1.2.1.104). Catalysed by pyruvate dehydrogenase E1 component: aceE (KEM63_03650); dihydrolipoyl dehydrogenase: lpdA; pyruvate dehydrogenase E2 component (dihydrolipoyllysine-residue acetyltransferase): aceF (KEM63_03645).
3-Methyl-2-oxobutanoic acid => 2-Methylpropanoyl-CoA. 3-Methyl-2-oxobutanoic acid + CoA + NAD+ <=> 2-Methylpropanoyl-CoA + CO2 + NADH + H+ (R01210, EC 1.2.1.25). Catalysed by dihydrolipoyl dehydrogenase: lpdA.
2-Oxobutanoate <=> (S)-2-Aminobutanoate. (S)-2-Aminobutanoate + 2-Oxoglutarate <=> 2-Oxobutanoate + L-Glutamate (R10991, EC 2.6.1.42). Catalysed by branched-chain amino acid aminotransferase: KEM63_03660.
(S)-3-Methyl-2-oxopentanoic acid => (S)-2-Methylbutanoyl-CoA. (S)-3-Methyl-2-oxopentanoic acid + CoA + NAD+ <=> (S)-2-Methylbutanoyl-CoA + CO2 + NADH + H+ (R03171, EC 1.2.1.25). Catalysed by dihydrolipoyl dehydrogenase: lpdA.
alpha-Isopropylmalate => (2R,3S)-3-Isopropylmalate. (2R,3S)-3-Isopropylmalate <=> alpha-Isopropylmalate (R10170, EC 4.2.1.33). Catalysed by 3-isopropylmalate/(R)-2-methylmalate dehydratase large subunit: leuC; 3-isopropylmalate/(R)-2-methylmalate dehydratase small subunit: leuD.
(2R,3S)-3-Isopropylmalate => 4-Methyl-2-oxopentanoate. (2R,3S)-3-Isopropylmalate + NAD+ <=> 4-Methyl-2-oxopentanoate + CO2 + NADH + H+ (R10052, EC 1.1.1.85). Catalysed by 3-isopropylmalate dehydrogenase: leuB.
4-Methyl-2-oxopentanoate <=> L-Leucine. L-Leucine + 2-Oxoglutarate <=> 4-Methyl-2-oxopentanoate + L-Glutamate (R01090, EC 2.6.1.42). Catalysed by branched-chain amino acid aminotransferase: KEM63_03660.
4-Methyl-2-oxopentanoate => 3-Methylbutanoyl-CoA. 4-Methyl-2-oxopentanoate + CoA + NAD+ <=> 3-Methylbutanoyl-CoA + CO2 + NADH + H+ (R01651, EC 1.2.1.25). Catalysed by dihydrolipoyl dehydrogenase: lpdA.
2-(2'-Methylthio)ethylmalic acid <=> 3-(2'-Methylthio)ethylmalic acid (R08620, EC 4.2.1.170). Catalysed by 3-isopropylmalate/(R)-2-methylmalate dehydratase large subunit: leuC.
Links 2-Oxo-5-methylthiopentanoic acid and Homomethionine. 2-Oxo-5-methylthiopentanoic acid + L-Amino acid <=> Homomethionine + 2-Oxo acid (R08622, EC 2.6.1.-). Catalysed by branched-chain amino acid aminotransferase: KEM63_03660.
2-(3'-Methylthio)propylmalic acid <=> 3-(3'-Methylthio)propylmalic acid (R08624, EC 4.2.1.170). Catalysed by 3-isopropylmalate/(R)-2-methylmalate dehydratase large subunit: leuC.
Links 2-Oxo-6-methylthiohexanoic acid and Dihomomethionine. 2-Oxo-6-methylthiohexanoic acid + L-Amino acid <=> Dihomomethionine + 2-Oxo acid (R08626, EC 2.6.1.-). Catalysed by branched-chain amino acid aminotransferase: KEM63_03660.
2-(4'-Methylthio)butylmalic acid <=> 3-(4'-Methylthio)butylmalic acid (R08628, EC 4.2.1.170). Catalysed by 3-isopropylmalate/(R)-2-methylmalate dehydratase large subunit: leuC.
2-(5'-Methylthio)pentylmalic acid <=> 3-(5'-Methylthio)pentylmalic acid (R08634, EC 4.2.1.170). Catalysed by 3-isopropylmalate/(R)-2-methylmalate dehydratase large subunit: leuC.
2-(6'-Methylthio)hexylmalic acid <=> 3-(6'-Methylthio)hexylmalic acid (R08641, EC 4.2.1.170). Catalysed by 3-isopropylmalate/(R)-2-methylmalate dehydratase large subunit: leuC.
2-(7'-Methylthio)heptylmalic acid <=> 3-(7'-Methylthio)heptylmalic acid (R08645, EC 4.2.1.170). Catalysed by 3-isopropylmalate/(R)-2-methylmalate dehydratase large subunit: leuC.

Modules complete in this genome
Valine/isoleucine biosynthesis, pyruvate => valine / 2-oxobutanoate => isoleucine (M00019)
Ectoine biosynthesis, aspartate => ectoine (M00033)
Citrate cycle, first carbon oxidation, oxaloacetate => 2-oxoglutarate (M00010)
Citrate cycle, second carbon oxidation, 2-oxoglutarate => oxaloacetate (M00011)
Leucine biosynthesis, 2-oxoisovalerate => 2-oxoisocaproate (M00432)
Pyruvate oxidation, pyruvate => acetyl-CoA (M00307)
